997890.6 (emmamglass/PATHGENN): genome-scale metabolic model of Bacteroides uniformis CL03T12C37
File 997890.6.sbml in the GitHub repository emmamglass/PATHGENN.

The model has 1137 reactions, 1219 metabolites and 1092 genes. Metabolites by compartment: cytosol 1171, extracellular 48.
The model file names no subsystems; reactions are grouped by the subsystem or pathway that their identifiers have in BiGG, VMH, KEGG or MetaCyc, so a group may be only a fragment of its pathway.

Subsystems (reactions, genes):
- Reactions with no subsystem: 104, 199
- Purine metabolism: 67, 94
- Pyrimidine metabolism: 59, 52
- Exchange and demand reactions: 49, 0
- Fatty acid biosynthesis: 42, 23
- Transport: 40, 0
- Porphyrin and chlorophyll metabolism: 30, 34
- Glycolysis / Gluconeogenesis: 27, 47
- Glycine, serine and threonine metabolism: 26, 31
- Cysteine and methionine metabolism: 23, 42
- Arginine and proline metabolism: 23, 21
- Amino sugar and nucleotide sugar metabolism: 21, 47
- Galactose metabolism: 20, 54
- Lipopolysaccharide biosynthesis: 19, 22
- Alanine, aspartate and glutamate metabolism: 18, 35
- Starch and sucrose metabolism: 18, 56
- Phenylalanine, tyrosine and tryptophan biosynthesis: 18, 25
- Pentose phosphate pathway: 17, 31
- Pentose and glucuronate interconversions: 17, 22
- Ubiquinone and other terpenoid-quinone biosynthesis: 17, 23
- Folate biosynthesis: 17, 19
- One carbon pool by folate: 17, 14
- Valine, leucine and isoleucine biosynthesis: 17, 12
- Glycerophospholipid metabolism: 16, 19
- Pantothenate and CoA biosynthesis: 15, 16
- Fructose and mannose metabolism: 15, 26
- Nicotinate and nicotinamide metabolism: 15, 18
- Lysine biosynthesis: 14, 18
- Vitamin B6 metabolism: 14, 12
- Histidine metabolism: 14, 18
- Pyruvate metabolism: 13, 22
- Valine, leucine and isoleucine degradation: 12, 11
- Terpenoid backbone biosynthesis: 12, 11
- Riboflavin metabolism: 10, 12
- Drug metabolism - other enzymes: 10, 16
- Chlorocyclohexane and chlorobenzene degradation: 10, 4
- Glutathione metabolism: 9, 13
- Citrate cycle (TCA cycle): 9, 14
- Glyoxylate and dicarboxylate metabolism: 9, 14
- Streptomycin biosynthesis: 8, 17
- Thiamine metabolism: 8, 19
- Methane metabolism: 8, 15
- Propanoate metabolism: 8, 9
- Inositol phosphate metabolism: 7, 9
- Phenylalanine metabolism: 7, 15
- Butanoate metabolism: 7, 6
- Biotin metabolism: 7, 7
- Glycerolipid metabolism: 6, 16
- Peptidoglycan biosynthesis: 6, 10
- Fatty Acid Degradation: 6, 6
- Selenocompound metabolism: 6, 23
- Nitrogen metabolism: 6, 15
- Fatty acid elongation: 6, 2
- Toluene degradation: 6, 4
- Glucosinolate biosynthesis: 6, 1
- Sphingolipid metabolism: 5, 37
- Taurine and hypotaurine metabolism: 5, 5
- Chloroalkane and chloroalkene degradation: 5, 5
- Phosphonate and phosphinate metabolism: 5, 5
- Tryptophan metabolism: 5, 5
- Tyrosine metabolism: 4, 3
- D-Glutamine and D-glutamate metabolism: 4, 5
- Benzoate degradation: 4, 10
- Primary bile acid biosynthesis: 4, 2
- Cyanoamino acid metabolism: 3, 24
- Drug metabolism - cytochrome P450: 3, 1
- Retinol metabolism: 3, 2
- beta-Alanine metabolism: 3, 5
- fatty acid beta-oxidation II (peroxisome): 3, 3
- Ascorbate and aldarate metabolism: 3, 6
- Monoterpenoid biosynthesis: 3, 1
- D-Alanine metabolism: 3, 7
- Fluorobenzoate degradation: 3, 3
- Lipoic acid metabolism: 3, 4
- Steroid hormone biosynthesis: 3, 2
- Aminobenzoate degradation: 3, 3
- Naphthalene degradation: 2, 1
- Carbon fixation in photosynthetic organisms: 2, 7
- Phenylpropanoid biosynthesis: 2, 23
- Butirosin and neomycin biosynthesis: 2, 4
- molybdenum cofactor biosynthesis: 2, 3
- Styrene degradation: 2, 2
- Sulfur metabolism: 2, 2
- Arachidonic acid metabolism: 2, 2
- capsaicin biosynthesis: 2, 0
- Metabolism of xenobiotics by cytochrome P450: 1, 1
- Glycosphingolipid biosynthesis - ganglio series: 1, 11
- Biosynthesis of ansamycins: 1, 5
- Caprolactam degradation: 1, 4
- enterobacterial common antigen biosynthesis: 1, 4
- lactose degradation II: 1, 23
- Biosynthesis of unsaturated fatty acids: 1, 6
- Penicillin and cephalosporin biosynthesis: 1, 3
- N-Glycan biosynthesis: 1, 4
- beta-alanine biosynthesis II: 1, 2
- Limonene and pinene degradation: 1, 1
- pyruvate fermentation to acetate and lactate I: 1, 1
- superpathway of cytosolic glycolysis (plants), pyruvate dehydrogenase and TCA cycle: 1, 1
- superpathway of seleno-compound metabolism: 1, 3
- Flavone and flavonol biosynthesis: 1, 2
- Lysine degradation: 1, 1
- Ether lipid metabolism: 1, 2
- Xylene degradation: 1, 1
- superpathway of (Kdo)2-lipid A biosynthesis: 1, 1
- Kdo transfer to lipid IVA III (Chlamydia): 1, 2
- Rapoport-Luebering glycolytic shunt: 1, 1
- cyanate degradation: 1, 2
- nylon-6 oligomer degradation: 1, 1
- Polyketide sugar unit biosynthesis: 1, 1
- Biosynthesis of type II polyketide products: 1, 1
- L-methionine biosynthesis IV (archaea): 1, 0
- iron reduction and absorption: 1, 0
- L-lysine biosynthesis I: 1, 0
- 1,3-propanediol biosynthesis (engineered): 1, 0
- nitrogen fixation I (ferredoxin): 1, 0
- assimilatory sulfate reduction II: 1, 0

Biomass reaction Biomass Reaction: 0.4 Protein biosynthesis + 0.15 RNA transcription + 0.05 DNA replication + 0.05 Lipid + 0.2 Cofactor Pool + 20 H2O + 20 ATP => Biomass + 20 ADP + 20 Phosphate